One subsystem of iECDH10B_1368 (pascalaldo/bigg_models_data), a genome-scale metabolic model of an organism or community that the file does not name: 6 reactions and 10 genes.
The model file names no subsystems; reactions are grouped by the subsystem or pathway that their identifiers have in BiGG, VMH, KEGG or MetaCyc, so a group may be only a fragment of its pathway.

1. glutaminase, EC 1.4.1.13, 1.4.7.1, 3.5.1.2
   L-Glutamine + H2O => L-Glutamate + Ammonium  (periplasm)
   Genes: ECDH10B_3132

2. glutamine synthetase, EC 6.3.1.2
   ATP + L-Glutamate + Ammonium => ADP + L-Glutamine + H+ + Phosphate  (cytosol)
   Genes: ECDH10B_4060 or ECDH10B_1414

3. glutaminase, EC 1.4.1.13, 1.4.7.1, 3.5.1.2
   L-Glutamine + H2O => L-Glutamate + Ammonium  (cytosol)
   Genes: pabB or ECDH10B_0442 or ECDH10B_1655

4. Glutamate Decarboxylase, EC 4.1.1.15
   L-Glutamate + H+ => 4-Aminobutanoate + CO2  (cytosol)
   Genes: ECDH10B_1624

5. glutamate dehydrogenase (NADP), EC 1.4.1.13, 1.4.1.3, 1.4.1.4
   L-Glutamate + H2O + NADP+ <=> 2-Oxoglutarate + H+ + NADPH + Ammonium  (cytosol)
   Genes: ECDH10B_1899

6. glutamate synthase (NADPH), EC 1.4.1.13
   2-Oxoglutarate + L-Glutamine + H+ + NADPH => 2 L-Glutamate + NADP+  (cytosol)
   Genes: ECDH10B_3387 and ECDH10B_3388

Subsystem: Glutamate metabolism